One subsystem of Phenylobacterium-zucineum (paromita98/RECONSTRUCTION-OF-GENOME-SCALE-METABOLIC-MODEL), a genome-scale metabolic model of Phenylobacterium zucineum: 3 reactions and 1 gene.

- (2S)-2-Methylacyl-CoA ⇌ (2R)-2-Methylacyl-CoA in the cytosol. (2S)-2-Methylacyl-CoA 2-epimerase (EC 5.1.99.4), encoded by NC_011144_1_1820801_1819710. KEGG R04729; MetaNetX MNXR109085.
- (25R)-3alpha,7alpha-Dihydroxy-5beta-cholestanoyl-CoA ⇌ (25S)-3alpha,7alpha-Dihydroxy-5beta-cholestanoyl-CoA in the cytosol. 3alpha,7alpha-dihydroxy-5beta-cholestanoyl-CoA 25-epimerase (EC 5.1.99.4), encoded by NC_011144_1_1820801_1819710. KEGG R08739; MetaNetX MNXR112243.
- 3 H+ + (25R)-3alpha,7alpha,12alpha-Trihydroxy-5beta-cholestan-26-oyl-CoA ⇌ (25S)-3alpha,7alpha,12alpha-Trihydroxy-5beta-cholestan-26-oyl-CoA in the cytosol. 3alpha,7alpha,12alpha-trihydroxy-5beta-cholestan-26-oyl-CoA25-epimerase (EC 5.1.99.4), encoded by NC_011144_1_1820801_1819710. KEGG R08734; MetaNetX MNXR112240.

Subsystem: cholesterol degradation to androstenedione III (anaerobic)